Glycolysis/gluconeogenesis in Salmonella enterica subsp enterica serovar Enteritidis str 639672 46
Subsystem of AGORA2 Salmonella enterica subsp enterica serovar Enteritidis str 639672 46, a genome-scale metabolic model of Salmonella enterica subsp enterica serovar Enteritidis str 639672 46, version 2.01. It holds 35 reactions and 36 genes.

1. 6-phospho-beta-glucosidase (6PHBG), EC 3.2.1.86
   H2O + Salicin 6-phosphate → 2-(Hydroxymethyl)phenol + D-Glucose 6-phosphate  (cytosol)
   Genes: SEEE7246_RS45365

2. alpha-D-Glucose 6-phosphate ketol-isomerase (G6PI), EC 5.3.1.9
   D-Glucose 6-phosphate ⇌ beta-D-glucose 6-phosphate  (cytosol)
   Genes: SEEE7246_RS28700

3. beta-D-Glucose 6-phosphate ketol-isomerase (G6PI3), EC 5.3.1.9
   beta-D-glucose 6-phosphate ⇌ D-Fructose 6-phosphate  (cytosol)
   Genes: SEEE7246_RS28700

4. Phosphofructokinase (PFK), EC 2.7.1.11
   ATP + D-Fructose 6-phosphate → ADP + D-Fructose 1,6-bisphosphate + H+  (cytosol)
   Genes: 910418.3.2602_23.peg or 910418.3.522_22.peg

5. Fructose-Bisphosphate Aldolase (FBA), EC 4.1.2.13
   D-Fructose 1,6-bisphosphate ⇌ Dihydroxyacetone phosphate + Glyceraldehyde 3-phosphate  (cytosol)
   Genes: 910418.3.4580_5.peg or 910418.3.894_4.peg

6. Triose-Phosphate Isomerase (TPI), EC 5.3.1.1
   Dihydroxyacetone phosphate ⇌ Glyceraldehyde 3-phosphate  (cytosol)
   Genes: 910418.3.501_45.peg

7. Glyceraldehyde-3-Phosphate Dehydrogenase (GAPD), EC 1.2.1.12, 1.2.1.59
   Glyceraldehyde 3-phosphate + NAD+ + phosphate ⇌ 3-Phospho-D-glyceroyl phosphate + H+ + NADH  (cytosol)

8. Acylphosphatase (ACYP), EC 3.6.1.7
   3-Phospho-D-glyceroyl phosphate + H2O → 3-Phospho-D-glycerate + H+ + phosphate  (cytosol)
   Genes: SEEE7246_RS30405

9. Phosphoglycerate Kinase (PGK), EC 2.7.2.3
   3-Phospho-D-glycerate + ATP ⇌ 3-Phospho-D-glyceroyl phosphate + ADP  (cytosol)
   Genes: 910418.3.4579_30.peg

10. D-Glyceraldehyde-3-phosphate:NADP+ oxidoreductase(phosphorylating) (GAPD_NADP), EC 1.2.1.13, 1.2.1.59
   Glyceraldehyde 3-phosphate + NADP+ + phosphate ⇌ 3-Phospho-D-glyceroyl phosphate + H+ + NADPH  (cytosol)
   Genes: 910418.3.2401_12.peg or 910418.3.33_12.peg

11. Phosphoglycerate Mutase (PGM), EC 5.4.2.1, 5.4.2.11, 5.4.2.12
   D-Glycerate 2-phosphate ⇌ 3-Phospho-D-glycerate  (cytosol)
   Genes: 910418.3.3335_33.peg or 910418.3.4005_34.peg or 910418.3.637_33.peg

12. Fructose-Bisphosphatase (FBP), EC 3.1.3.11
   D-Fructose 1,6-bisphosphate + H2O → D-Fructose 6-phosphate + phosphate  (cytosol)
   Genes: 910418.3.1213_8.peg or 910418.3.497_10.peg

13. Glucose-6-Phosphate Isomerase (PGI), EC 5.3.1.9
   D-Glucose 6-phosphate ⇌ D-Fructose 6-phosphate  (cytosol)
   Genes: 910418.3.1014_27.peg

14. Phosphoglucomutase (PGMT), EC 5.4.2.2, 5.4.2.5, 5.4.2.8
   D-Glucose 1-phosphate ⇌ D-Glucose 6-phosphate  (cytosol)
   Genes: SEEE7246_RS39340

15. Salicin 6 phosphate glucohydrolase (6PHBG2), EC 3.2.1.86
   H2O + Salicin 6-phosphate → 2-(Hydroxymethyl)phenol + beta-D-glucose 6-phosphate  (cytosol)
   Genes: SEEE7246_RS45365

16. Arbutin 6-phosphate glucohydrolase (AB6PGH), EC 3.2.1.86
   Arbutin 6-phosphate + H2O → D-Glucose 6-phosphate + Hydroquinone  (cytosol)
   Genes: SEEE7246_RS45365

17. Arbutin 6-phosphate glucohydrolase (AB6PGH2), EC 3.2.1.86
   Arbutin 6-phosphate + H2O → beta-D-glucose 6-phosphate + Hydroquinone  (cytosol)
   Genes: SEEE7246_RS45365

18. alcohol dehydrogenase (ethanol) (ALCD2x), EC 1.1.1.1, 1.1.1.71
   Ethanol + NAD+ ⇌ Acetaldehyde + H+ + NADH  (cytosol)
   Genes: SEEE7246_RS29875 or SEEE7246_RS33975 or SEEE7246_RS34985

19. Aldehyde Dehydrogenase (Acetaldehyde, NAD) (ALDD2x), EC 1.2.1.3, 1.2.1.5
   Acetaldehyde + H2O + NAD+ → Acetate + 2 H+ + NADH  (cytosol)
   Genes: SEEE7246_RS44975

20. Acetyl Coenzyme A Synthetase (ACS), EC 6.2.1.1
   Acetate + ATP + CoA → Acetyl-CoA + AMP + Diphosphate  (cytosol)
   Genes: SEEE7246_RS28955

21. pyruvate dehydrogenase (dihydrolipoamide) reversible (PDHbr), EC 2.3.1.12
   S-Acetyldihydrolipoamide + CoA ⇌ Acetyl-CoA + dihydrolipoamide  (cytosol)
   Genes: SEEE7246_RS33435

22. pyruvate dehydrogenase (dihydrolipoamide dehydrogenase) (PDHc), EC 1.8.1.4
   dihydrolipoamide + NAD+ → H+ + lipoamide + NADH  (cytosol)
   Genes: SEEE7246_RS40725

23. Thiamin diphosphate carboxylase (THMPPC)
   Acetaldehyde + Thiamine diphosphate ⇌ Hydroxy ethyl Thiamin diphosphate  (cytosol)
   Genes: SEEE7246_RS25200

24. aldehyde dehydrogenase D glyceraldehyde NAD (ALDD8x)
   D-Glyceraldehyde + H2O + NAD+ → D-glycerate + 2 H+ + NADH  (cytosol)
   Genes: SEEE7246_RS44975

25. 6-phospho-beta-glucosidase (BGLA1), EC 3.2.1.86
   6-Phospho-beta-D-glucosyl-(1,4)-D-glucose + H2O → D-Glucose 6-phosphate + D-glucose  (cytosol)
   Genes: SEEE7246_RS45365

26. aldose 1-epimerase (glucose), reversible (GALM1r), EC 5.1.3.3
   beta D-glucose ⇌ D-glucose  (cytosol)
   Genes: SEEE7246_RS39535

27. Hexokinase (D-Glucose:ATP) (HEX1), EC 2.7.1.1, 2.7.1.2
   ATP + D-glucose → ADP + D-Glucose 6-phosphate + H+  (cytosol)
   Genes: SEEE7246_RS25210

28. Enolase (ENO), EC 4.2.1.11
   D-Glycerate 2-phosphate ⇌ H2O + Phosphoenolpyruvate  (cytosol)
   Genes: 910418.3.4711_3.peg

29. Pyruvate Kinase (PYK), EC 2.7.1.40
   ADP + H+ + Phosphoenolpyruvate → ATP + Pyruvate  (cytosol)
   Genes: 910418.3.1559_36.peg or 910418.3.2549_36.peg

30. L-Lactate Dehydrogenase (LDH_L), EC 1.1.1.27
   L-lactate + NAD+ ⇌ H+ + NADH + Pyruvate  (cytosol)
   Genes: SEEE7246_RS42680

31. phosphoenolpyruvate synthase (PPS), EC 2.7.9.2
   ATP + H2O + Pyruvate → AMP + 2 H+ + Phosphoenolpyruvate + phosphate  (cytosol)
   Genes: SEEE7246_RS36035

32. fructose-1-phosphate kinase (FRUK), EC 2.7.1.56
   ATP + D-Fructose 1-phosphate → ADP + D-Fructose 1,6-bisphosphate + H+  (cytosol)
   Genes: unknown gene and SEEE7246_RS28455

33. glucose-1-phosphate adenylyltransferase (GLGC), EC 2.7.7.27
   ATP + D-Glucose 1-phosphate + H+ → ADP alpha-D-glucoside(2-) + Diphosphate  (cytosol)
   Genes: unknown gene and SEEE7246_RS38375

34. ATPD-glucose 6-phosphotransferase (HEXb), EC 2.7.1.1
   ATP + beta D-glucose → ADP + beta-D-glucose 6-phosphate + H+  (cytosol)
   Genes: SEEE7246_RS25210

35. Phosphofructokinase (PFK_2), EC 2.7.1.11
   ATP + D-Tagatose 6-phosphate → ADP + H+ + D-Tagatose 1,6-biphosphate  (cytosol)
   Genes: (SEEE7246_RS28455 and unknown gene) or SEEE7246_RS26425

Genes: SEEE7246_RS45365, SEEE7246_RS28955, SEEE7246_RS30405, SEEE7246_RS29875, SEEE7246_RS33975, SEEE7246_RS34985, SEEE7246_RS44975, 910418.3.4711_3.peg, 910418.3.4580_5.peg, 910418.3.894_4.peg, 910418.3.1213_8.peg, 910418.3.497_10.peg, SEEE7246_RS28455, SEEE7246_RS28700, SEEE7246_RS39535, 910418.3.2401_12.peg, 910418.3.33_12.peg, SEEE7246_RS38375, SEEE7246_RS25210, SEEE7246_RS42680, SEEE7246_RS33435, SEEE7246_RS40725, 910418.3.2602_23.peg, 910418.3.522_22.peg, SEEE7246_RS26425, 910418.3.1014_27.peg, 910418.3.4579_30.peg, 910418.3.3335_33.peg, 910418.3.4005_34.peg, 910418.3.637_33.peg, SEEE7246_RS39340, SEEE7246_RS36035, 910418.3.1559_36.peg, 910418.3.2549_36.peg, SEEE7246_RS25200, 910418.3.501_45.peg